Fatty Acid Degradation in an organism or community that the file does not name
Subsystem of GCF_018458805.1 (pascalaldo/bigg_models_data), a genome-scale metabolic model of an organism or community that the file does not name. It holds 4 reactions and 1 gene.
The model file names no subsystems; reactions are grouped by the subsystem or pathway that their identifiers have in BiGG, VMH, KEGG or MetaCyc, so a group may be only a fragment of its pathway.

reaction | equation | compartment | EC | gene rule | PMID
ACOAD1: Acyl-CoA dehydrogenase (butanoyl-CoA) | Crotonoyl-CoA + H+ + NADH -> Butanoyl-CoA + NAD+ | cytosol | 1.3.1.44, 1.3.1.9, 1.3.99.2 | CLOINNGCF_018458805_20375 | -
ACOAD2: Acyl-CoA dehydrogenase (hexanoyl-CoA) | H+ + Trans-Hex-2-enoyl-CoA + NADH <-> Hexanoyl-CoA (n-C6:0CoA) + NAD+ | cytosol | 1.3.1.44 | CLOINNGCF_018458805_20375 | -
ACOAD3: Acyl-CoA dehydrogenase (octanoyl-CoA) | NAD+ + Octanoyl-CoA (n-C8:0CoA) <-> H+ + NADH + Trans-Oct-2-enoyl-CoA | cytosol | 1.3.99.3 | CLOINNGCF_018458805_20375 | -
ACOAD6: Acyl-CoA dehydrogenase (tetradecanoyl-CoA) | NAD+ + Tetradecanoyl-CoA (n-C14:0CoA) <-> H+ + NADH + Trans-Tetradec-2-enoyl-CoA | cytosol | 1.3.99.3 | CLOINNGCF_018458805_20375 | -